One subsystem of Path2Models BMID000000142622, a genome-scale metabolic model of Mycobacterium tuberculosis RGTB423: 5 reactions and 5 genes.
The model assigns no subsystems; reactions are grouped by the KEGG pathway of their KEGG reaction, so a group may be only a fragment of its pathway. Arrows are two-way because the pipeline did not curate directions.

- H(+) + UDP-N-acetylmuramoyl-L-alaninate(3-) + ADP + phosphate ⇌ ATP + L-alanine zwitterion + UDP-N-acetyl-alpha-D-muramate in the intracellular. UDP-N-acetylmuramate:L-alanine ligase (ADP-forming) (EC 6.3.2.8), encoded by MRGA423_13390.
- H2O + L-glutamine zwitterion ⇌ NH4(+) + L-glutamate in the intracellular. L-Glutamine amidohydrolase (EC 1.4.1.13, 1.4.7.1, 3.5.1.2, 3.5.1.38, 4.3.3.6, 6.3.5.4, 6.3.5.5), encoded by MRGA423_11725 or MRGA423_13810.
- L-glutamate ⇌ D-glutamate in the intracellular. glutamate racemase (EC 5.1.1.3), encoded by MRGA423_08385.
- H2O + NAD(+) + L-glutamate ⇌ H(+) + NADH(2-) + NH4(+) + 2-oxoglutarate in the intracellular. L-glutamate:NAD+ oxidoreductase (deaminating) (EC 1.4.1.2, 1.4.1.3, 1.4.1.4), encoded by MRGA423_24360.
- H2O + NADP(+) + L-glutamate ⇌ H(+) + NH4(+) + 2-oxoglutarate + NADPH in the intracellular. L-Glutamate:NADP+ oxidoreductase (deaminating) (EC 1.4.1.13, 1.4.1.2, 1.4.1.3, 1.4.1.4), encoded by MRGA423_24360.

Genes: MRGA423_13390, MRGA423_08385, MRGA423_11725, MRGA423_13810, MRGA423_24360

Subsystem: D-Glutamine and D-glutamate metabolism